threo-tetrahydrobiopterin biosynthesis in an organism or community that the file does not name
Subsystem of B_thetaiotaomicron_VPI5482 (cumbof/muODE), a genome-scale metabolic model of an organism or community that the file does not name. It holds 5 reactions and 1 gene.

1. GTP 7,8-8,9-dihydrolase (rxn00299_c0), EC 3.5.4.16
   H2O + GTP -> 2 H+ + Formate + 7,8-Dihydroneopterin 3'-triphosphate  (cytosol)
   Genes: NC_004663_1_4034

2. formamidopyrimidine nucleoside triphosphate amidohydrolase (rxn03419_c0), EC 3.5.4.16
   H2O + Formamidopyrimidine nucleoside triphosphate <-> H+ + Formate + 2,5-Diaminopyrimidine nucleoside triphosphate  (cytosol)
   Genes: NC_004663_1_4034

3. 2,5-Diaminopyrimidine nucleoside triphosphate mutase (rxn03421_c0), EC 3.5.4.16
   2,5-Diaminopyrimidine nucleoside triphosphate <-> 2,5-Diamino-6-(5'-triphosphoryl-3',4'-trihydroxy-2'-oxopentyl)- amino-4-oxopyrimidine  (cytosol)
   Genes: NC_004663_1_4034

4. 2-Amino-4-hydroxy-6-(erythro-1,2,3-trihydroxypropyl) dihydropteridine triphosphate hydrolase (rxn03174_c0), EC 3.5.4.16
   2,5-Diamino-6-(5'-triphosphoryl-3',4'-trihydroxy-2'-oxopentyl)- amino-4-oxopyrimidine -> H2O + 7,8-Dihydroneopterin 3'-triphosphate  (cytosol)
   Genes: NC_004663_1_4034

5. GTP 8,9-hydrolase (rxn00302_c0), EC 3.5.4.16
   H2O + GTP -> H+ + Formamidopyrimidine nucleoside triphosphate  (cytosol)
   Genes: NC_004663_1_4034